BPE_RA9 (Devlin-Moyer/macaw): fatty acid beta-oxidation II (peroxisome)
Organism: an organism or community that the file does not name
4 reactions and 4 genes.

reaction | equation | compartment | EC | gene rule | PMID
2,3,4-saturated fatty acyl-CoA ligase;Long-chain-fatty-acid--CoA ligase ACSBG2;long-chain acyl-CoA synthetase;short chain acyl-CoA synthetase;Long-chain-fatty-acid--CoA ligase 6;fatty acid-CoA ligase;fatty acid:CoA ligase (AMP-forming);fatty acyl-CoA synthetase;Long-chain-fatty-acid--CoA ligase ACSBG1;Long-chain-fatty-acid--CoA ligase 5;Long-chain-fatty-acid--CoA ligase 4;Long-chain-fatty-acid--CoA ligase 3 | ATP + CoA + CPD66-39 -> AMP + diphosphate + Saturated-Fatty-Acyl-CoA | system | 6.2.1.3 | BP1099 or BP2811 | -
acyl-CoA oxidase;acyl-coenzyme A oxidase;fatty-acyl coenzyme A oxidase;fatty acyl-CoA oxidase;acyl coA oxidase;branched chain fatty acyl-CoA oxidase | oxygen + Saturated-Fatty-Acyl-CoA -> hydrogen peroxide + trans-2,3-dehydroacyl-CoA | system | 1.3.3.6 | BP1537 | -
(3S)-3-hydroxyacyl-CoA hydro-lyase;Enoyl-CoA hydratase, mitochondrial;enoyl-CoA hydratase;2-enoyl-CoA hydratase | trans-2,3-dehydroacyl-CoA + H2O -> (3S)-3-hydroxyacyl-CoA | system | 4.2.1.17 | BP0669 | -
3-hydroxyacyl-CoA dehydrogenase;(S)-3-hydroxyacyl-CoA:NAD+ oxidoreductase;3-hydroxyacyl-CoA dehydrogenase type-2;3S-hydroxyacyl-CoA dehydrogenase;Hydroxyacyl-coenzyme A dehydrogenase, mitochondrial | (3S)-3-hydroxyacyl-CoA + NAD+ -> 3-KETOACYL-COA + NADH + H+ | system | 1.1.1.35 | BP0669 | -